One subsystem of Model Exported from COBRA Toolbox (Apolinario8/UC_projeto), a genome-scale metabolic model of an organism or community that the file does not name: 17 reactions and 6 genes.
The model file names no subsystems; reactions are grouped by the subsystem or pathway that their identifiers have in BiGG, VMH, KEGG or MetaCyc, so a group may be only a fragment of its pathway.

1. 1-aminocyclopropane-1-carboxylate aminohydrolase (isomerizing), chloroplast, EC 3.5.99.7
   1-Aminocyclopropane-1-carboxylate + H2O <=> 2-Oxobutanoate + Ammonium  (chloroplast)
   Genes: COBRAProtein621

2. propanoyl-CoA:formate C-propanoyltransferase, chloroplast, EC 2.3.1, 2.3.1.54
   2-Oxobutanoate + CoA => Formate + Propanoyl-CoA  (chloroplast)

3. 1-aminocyclopropane-1-carboxylate aminohydrolase (isomerizing), mitochondria, EC 3.5.99.7
   1-Aminocyclopropane-1-carboxylate + H2O <=> 2-Oxobutanoate + Ammonium  (mitochondrion)
   Genes: COBRAProtein621

4. propanoyl-CoA:formate C-propanoyltransferase, mitochondria, EC 2.3.1, 2.3.1.54
   2-Oxobutanoate + CoA => Formate + Propanoyl-CoA  (mitochondrion)

5. Propanoyl-CoA:(acceptor) 2,3-oxidoreductase, EC 1.3.8.7
   FAD + Propanoyl-CoA <=> FADH2 + Propenoyl-CoA  (mitochondrion)
   Genes: COBRAProtein111

6. propionyladenylate:CoA propionyltransferase
   CoA + Propionyladenylate <=> AMP + H+ + Propanoyl-CoA  (mitochondrion)
   Genes: COBRAProtein407

7. ATP:propanoate adenyltransferase
   ATP + Propionate (n-C3:0) <=> Propionyladenylate + Diphosphate  (mitochondrion)
   Genes: COBRAProtein407

8. ATP:propanoate phosphotransferase, chloroplast, EC 2.7.2.15
   ATP + Propionate (n-C3:0) <=> ADP + Propanoyl phosphate  (chloroplast)
   Genes: COBRAProtein622

9. propanoyl-CoA:phosphate propanoyltransferase, chloroplast, EC 2.3.1.222, 2.3.1.8
   CoA + Propanoyl phosphate => Phosphate + Propanoyl-CoA  (chloroplast)

10. ATP:propanoate phosphotransferase, mitochondria, EC 2.7.2.15
   ATP + Propionate (n-C3:0) <=> ADP + Propanoyl phosphate  (mitochondrion)
   Genes: COBRAProtein622

11. propanoyl-CoA:phosphate propanoyltransferase, mitochondria, EC 2.3.1.222, 2.3.1.8
   CoA + Propanoyl phosphate => Phosphate + Propanoyl-CoA  (mitochondrion)

12. malonyl-CoA decarboxylase, EC 4.1.1.9
   Malonyl-CoA => Acetyl-CoA + CO2  (cytoplasm)

13. 3-oxopropionyl-CoA:NAD+ oxidoreductase
   H+ + Malonyl-CoA + NADPH <=> 3-oxopropionyl-CoA + H2O + NADP+  (cytoplasm)

14. 3-hydroxypropionyl-CoA:NADP+ oxidoreductase, EC 1.1.1.-
   3-oxopropionyl-CoA + H+ + NADPH <=> 3-Hydroxypropionyl-CoA + NADP+  (cytoplasm)

15. 3-Hydroxypropionyl-CoA hydro-lyase, EC 4.2.1.116, 4.2.1.17
   3-Hydroxypropionyl-CoA <=> H2O + Propenoyl-CoA  (cytoplasm)
   Genes: COBRAProtein161 or COBRAProtein162

16. Propanoate:CoA ligase (AMP-forming), chloroplast, EC 6.2.1.17
   ATP + CoA + Propionate (n-C3:0) => AMP + H+ + Propanoyl-CoA + Diphosphate  (chloroplast)
   Genes: COBRAProtein407

17. Propanoate:CoA ligase (AMP-forming), mitochondria, EC 6.2.1.17
   ATP + CoA + Propionate (n-C3:0) => AMP + H+ + Propanoyl-CoA + Diphosphate  (mitochondrion)
   Genes: COBRAProtein407

Genes: COBRAProtein111, COBRAProtein621, COBRAProtein407, COBRAProtein622, COBRAProtein161, COBRAProtein162

Subsystem: Propanoate metabolism